One subsystem of AGORA2 Escherichia coli 3 4870, a genome-scale metabolic model of Escherichia coli 3 4870, version 2.01: 19 reactions and 13 genes.

- L-alanine + proton + Pimeloyl-CoA <-> 8-Amino-7-oxononanoate + Carbon dioxide + Coenzyme A in the cytosol. 8-amino-7-oxononanoate synthase (EC 2.3.1.47), no gene assigned.
- 8-Amino-7-oxononanoate + S-Adenosyl-L-methionine <-> S-Adenosyl-4-methylthio-2-oxobutanoate + 7,8-Diaminononanoate in the cytosol. adenosylmethionine-8-amino-7-oxononanoate transaminase (EC 2.6.1.62), encoded by 1005450.3.1026.peg.
- ATP + Carbon dioxide + 7,8-Diaminononanoate -> ADP + Dethiobiotin + 3 proton + hydrogenphosphate in the cytosol. dethiobiotin synthase (EC 6.3.3.3), encoded by 1005450.3.1030.peg or 1005450.3.2284.peg.
- S-Adenosyl-L-methionine + Dethiobiotin + Sulfur -> Biotin + 5-Deoxyadenosine + proton + L-methionine in the cytosol. Biotin synthase (EC 2.8.1.6), encoded by 1005450.3.1027.peg.
- Biotin amide + Water <-> Biotin + Ammonium in the cytosol. Biotin-amide amidohydrolase, encoded by BC29_RS01820 or WP_001301638.1.
- d-biotin d-sulfoxide + proton + Nicotinamide adenine dinucleotide - reduced -> Biotin + Water + Nicotinamide adenine dinucleotide in the cytosol. Biotin sulfoxide reductase (EC 1.-.-.-), encoded by WP_000185340.1 or BC29_RS04040.
- d-biotin d-sulfoxide + proton + Nicotinamide adenine dinucleotide phosphate - reduced -> Biotin + Water + Nicotinamide adenine dinucleotide phosphate in the cytosol. Biotin sulfoxide reductase (EC 1.-.-.-), encoded by WP_000185340.1 or BC29_RS04040.
- Holocarboxylase (biotin covalent bound to Lys residue of apoC) + ATP + Bicarbonate -> ADP + Carboxybiotin-carboxyl-carrier protein + proton + hydrogenphosphate in the cytosol. biotin-carboxyl-carrier-protein:carbon-dioxide ligase (ADP-forming), encoded by (BC29_RS01750 and unknown gene and BC29_RS05565 and BC29_RS05570) or WP_000815575.1.
- Biocytin + Water -> Biotin + L-lysine in the cytosol. Biotinidase (Biotin) (EC 3.5.1.12), encoded by WP_001301638.1 or BC29_RS01820.
- S-Adenosyl-L-methionine + Malonyl-CoA -> S-Adenosyl-L-homocysteine + Malonyl-CoA methyl ester in the cytosol. Malonyl-CoA methyltransferase BioC (EC 2.1.1.197), no gene assigned.
- proton + Malonyl-[acyl-carrier protein] + Malonyl-CoA methyl ester -> 3-ketoglutaryl-ACP methyl ester + Carbon dioxide + Coenzyme A in the cytosol. Malonyl-CoA condensation catalyzed by FabH, no gene assigned.
- 3-ketoglutaryl-ACP methyl ester + proton + Nicotinamide adenine dinucleotide phosphate - reduced -> 3-hydroxyglutaryl-ACP methyl ester + Nicotinamide adenine dinucleotide phosphate in the cytosol. 3-ketoacyl-ACP-reductase (FabG), no gene assigned.
- 3-hydroxyglutaryl-ACP methyl ester -> Enoylglutaryl-ACP methyl ester + Water in the cytosol. 3-hydroxyacyl-ACP-dehydratase (FabZ), no gene assigned.
- Enoylglutaryl-ACP methyl ester + proton + Nicotinamide adenine dinucleotide phosphate - reduced -> Glutaryl-ACP methyl ester + Nicotinamide adenine dinucleotide phosphate in the cytosol. Enoyl-ACP-reductase (FabI), no gene assigned.
- Glutaryl-ACP methyl ester + proton + Malonyl-[acyl-carrier protein] -> 3-ketopimeloyl-ACP methyl ester + acyl carrier protein + Carbon dioxide in the cytosol. Glutaryl-ACP condensation catalyzed by FabB or FabF, no gene assigned.
- 3-ketopimeloyl-ACP methyl ester + proton + Nicotinamide adenine dinucleotide phosphate - reduced -> 3-hydroxypimeloyl-ACP methyl ester + Nicotinamide adenine dinucleotide phosphate in the cytosol. 3-ketoacyl-ACP-reductase (FabG), no gene assigned.
- 3-hydroxypimeloyl-ACP methyl ester -> Enoylpimeloyl-ACP methyl ester + Water in the cytosol. 3-hydroxyacyl-ACP-dehydratase (FabZ), no gene assigned.
- Enoylpimeloyl-ACP methyl ester + proton + Nicotinamide adenine dinucleotide phosphate - reduced -> Nicotinamide adenine dinucleotide phosphate + Pimeloyl-ACP methyl ester in the cytosol. Enoyl-ACP-reductase (FabI), no gene assigned.
- Water + Pimeloyl-ACP methyl ester -> proton + methanol + Pimeloyl-ACP in the cytosol. Cleavage of ester from pimeloyl-ACP methyl ester (BioH) (EC 3.1.1.85), encoded by 1005450.3.4263_4.peg.

Genes: 1005450.3.1026.peg, BC29_RS01820, WP_001301638.1, WP_000185340.1, BC29_RS04040, BC29_RS01750, BC29_RS05565, BC29_RS05570, WP_000815575.1, 1005450.3.1027.peg, 1005450.3.1030.peg, 1005450.3.2284.peg, 1005450.3.4263_4.peg

Subsystem: Biotin metabolism